AGORA2 Enterococcus faecalis T1: Reactions with no subsystem
Organism: Enterococcus faecalis T1
16 reactions and 15 genes.

1. ATP synthase (four protons for one ATP) (ATPS4), EC 3.6.3.14
   ADP [cytosol] + 4 H+ [extracellular space] + phosphate [cytosol] => ATP [cytosol] + H2O [cytosol] + 3 H+ [cytosol]
   Genes: unknown genes and EFAG_RS12925 and unknown gene and EFAG_RS12915 and (EFAG_RS12935 or WP_002356559.1) and EFAG_RS12930 and unknown gene and EFAG_RS12920

2. cytochrome oxidase bd (ubiquinol-8: 2 protons) (CYTBD), EC 1.10.3.14
   2 H+ [cytosol] + 0.5 O2 [cytosol] + Ubiquinol-8 [cytosol] => H2O [cytosol] + 2 H+ [extracellular space] + Ubiquinone-8 [cytosol]
   Genes: 565636.4.1369.peg or 565636.4.1370_19.peg

3. Fe2 NAD oxidoreductase (FE2DH)
   2 Fe2+ + H+ + NAD+ <=> 2 Fe3+ + NADH  (cytosol)
   Genes: EFAG_RS05905

4. bio1
   0.0079397 10-Formyltetrahydrofolate + 0.0079397 2-Demethylmenaquinone 8 + 0.0079397 5-Methyltetrahydrofolate + 0.0079397 acyl carrier protein + 0.0018061 Peptidoglycan polymer (n subunits) + 0.0079397 Adenosylcobalamin + 0.0018061 Anteisoheptadecanoyllipoteichoic acid (n=24), linked, unsubstituted + 0.0018061 Anteisoheptadecanoyllipoteichoic acid (n=24), linked, N-acetyl-D-glucosamine + 0.0018061 Anteisoheptadecanoyllipoteichoic acid (n=24), linked, D-alanine substituted + 0.0018061 Anteisoheptadecanoyllipoteichoic acid (n=24), linked, glucose substituted + 0.26756 L-alanine + 0.0079397 S-Adenosyl-L-methionine + 0.1934 L-arginine + 0.14833 L-asparagine + 0.14833 L-aspartate + 41.2914 ATP + 0.0079397 calcium(2+) + 0.0079397 Chloride + 0.0085871 cardiolipin (tetraoctadecanoyl, n-C18:0) + 0.0085871 cardiolipin (14-methyl-hexadecanoyl, anteiso-C17) + 0.0085871 cardiolipin (15-methyl-hexadecanoyl, iso-C17) + 0.0079397 CoA + 0.0079397 Co2+ + 0.026124 CTP + 0.0079397 Cu2+ + 0.056954 L-cysteine + 0.016529 dATP + 0.010348 dCTP + 0.010348 dGTP + DNA replication + 0.016529 dTTP + 0.0079397 FAD + 0.0079397 Fe2+ + 0.0079397 Fe3+ + 0.261 L-glutamine + 0.261 L-glutamate + 0.40933 Glycine + 0.0018061 glycerol teichoic acid (n=45), linked, unsubstituted + 0.0018061 glycerol teichoic acid (n=45), linked, D-ala substituted + 0.0018061 glycerol teichoic acid (n=45), linked, glucose substituted + 0.0079397 Reduced glutathione + 0.042403 GTP + 41.257 H+ + 0.081948 L-histidine + 0.0018061 Isoheptadecanoyllipoteichoic acid (n=24), linked, unsubstituted + 0.0018061 Isoheptadecanoyllipoteichoic acid (n=24), linked, N-acetyl-D-glucosamine + 0.0018061 Isoheptadecanoyllipoteichoic acid (n=24), linked, D-alanine substituted + 0.0018061 Isoheptadecanoyllipoteichoic acid (n=24), linked, glucose substituted + 0.27043 L-isoleucine + 0.0079397 potassium + 0.34746 L-leucine + 0.3237 L-lysine + 0.1135 L-methionine + 0.0079397 magnesium + 0.0079397 Mn2+ + 0.0079397 Menaquinone 8 + 0.0079397 NAD+ + 0.0079397 NADP+ + 0.0085871 phosphatidylethanolamine (dioctadecanoyl, n-C18:0) + 0.0085871 Phosphatidylethanolamine (14-methyl-hexadecanoyl, anteiso-C17) + 0.0085871 Phosphatidylethanolamine (15-methyl-hexadecanoyl, iso-C17) + 0.0085871 Phosphatidylglycerol (dioctadecanoyl, n-C18:0) + 0.0085871 Phosphatidylglycerol (14-methyl-hexadecanoyl, anteiso-C17) + 0.0085871 Phosphatidylglycerol (15-methyl-hexadecanoyl, iso-C17) + 0.17619 L-phenylalanine + 0.0079397 Protoheme + 0.16103 L-proline + Protein biosynthesis + 0.0079397 Putrescine + 0.0079397 Pyridoxal 5-phosphate + 0.0079397 Ubiquinone-8 + 0.0079397 Riboflavin + RNA transcription + 0.21675 L-serine + 0.0079397 Siroheme + 0.0079397 sulfate + 0.0079397 Spermidine + 0.0018061 Stearoyllipoteichoic acid (n=24), linked, unsubstituted + 0.0018061 Stearoyllipoteichoic acid (n=24), linked, N-acetyl-D-glucosamine + 0.0018061 Stearoyllipoteichoic acid (n=24), linked, D-alanine substituted + 0.0018061 Stearoyllipoteichoic acid (n=24), linked, glucose substituted + 0.0018061 minor teichoic acid (acetylgalactosamine glucose phosphate, n=30) + 0.0079397 5,6,7,8-Tetrahydrofolate + 0.0079397 Thiamine diphosphate + 0.18684 L-threonine + 0.054496 L-tryptophan + 0.11104 L-tyrosine + 0.0018061 Undecaprenyl diphosphate + 0.001806 UDP-D-glucuronate + 0.028225 UTP + 0.30772 L-valine + 0.0079397 Zinc => 0.0072242 Peptidoglycan polymer (n-1 subunits) + 41.257 ADP + 0.0079397 apoprotein + Produced biomass + 0.0079397 Cobinamide + 0.0079397 5,6-Dimethylbenzimidazole + 45.354 H2O + 41.2491 phosphate + 0.1849 Diphosphate  (cytosol)

5. flavin reductase (NAD) (FLVRx), EC 1.5.1.36, 1.5.1.41
   H+ + NADH + Riboflavin => NAD+ + Reduced riboflavin  (cytosol)
   Genes: EFAG_RS10185

6. frdo (FRDO), EC 1.18.1.2
   Reduced ferredoxin + NADP+ => Oxidized ferredoxin + H+ + NADPH  (cytosol)
   Genes: WP_002355149.1

7. hydrogenase (ubiquinone-8: 2 protons) (HYD1), EC 1.12.99.6
   Hydrogen [cytosol] + 2 H+ [cytosol] + Ubiquinone-8 [cytosol] => 2 H+ [extracellular space] + Ubiquinol-8 [cytosol]
   Genes: unknown genes and EFAG_RS14515 and unknown genes

8. NADH dehydrogenase (ubiquinone-8 ) (NADH5), EC 1.6.5.3
   H+ + NADH + Ubiquinone-8 => NAD+ + Ubiquinol-8  (cytosol)
   Genes: WP_002354747.1 or EFAG_RS07925

9. NADH dehydrogenase (ubiquinone-8 & 3.5 protons) (NADH6), EC 1.6.5.3
   4.5 H+ [cytosol] + NADH [cytosol] + Ubiquinone-8 [cytosol] => 3.5 H+ [extracellular space] + NAD+ [cytosol] + Ubiquinol-8 [cytosol]
   Genes: WP_002357559.1

10. cytochrome oxidase bd (menaquinol-8: 2 protons) (CYTBD2), EC 1.10.3.12
   2 H+ [cytosol] + Menaquinol 8 [cytosol] + 0.5 O2 [cytosol] => H2O [cytosol] + 2 H+ [extracellular space] + Menaquinone 8 [cytosol]
   Genes: 565636.4.1369.peg or 565636.4.1370_19.peg

11. NADH dehydrogenase (menaquinone-8 & 0 protons) (NADH10), EC 1.6.5.3
   H+ + Menaquinone 8 + NADH => Menaquinol 8 + NAD+  (cytosol)
   Genes: WP_002354747.1 or EFAG_RS07925

12. Trimethylamine N-oxide reductase (menaquinol 8) (TMAOR1), EC 1.6.6.9
   H+ + Menaquinol 8 + Trimethylamine N-oxide => H2O + Menaquinone 8 + trimethylamine  (cytosol)

13. NADH dehydrogenase (menaquinone-8 & 2 protons) (NADH7), EC 1.6.5.3
   3 H+ [cytosol] + Menaquinone 8 [cytosol] + NADH [cytosol] => 2 H+ [extracellular space] + Menaquinol 8 [cytosol] + NAD+ [cytosol]
   Genes: WP_002357559.1

14. NADH dehydrogenase (demethylmenaquinone-8 & 2.8 protons) (NADH8), EC 1.6.5.3
   2-Demethylmenaquinone 8 [cytosol] + 3.8 H+ [cytosol] + NADH [cytosol] => 2-Demethylmenaquinol 8 [cytosol] + 2.8 H+ [extracellular space] + NAD+ [cytosol]
   Genes: WP_002357559.1

15. Trimethylamine N-oxide reductase (demethylmenaquinol 8) (TMAOR2), EC 1.6.6.9
   2-Demethylmenaquinol 8 + H+ + Trimethylamine N-oxide => 2-Demethylmenaquinone 8 + H2O + trimethylamine  (cytosol)

16. NADH dehydrogenase (demethylmenaquinone-8 & 0 protons) (NADH9), EC 1.6.5.3
   2-Demethylmenaquinone 8 + H+ + NADH => 2-Demethylmenaquinol 8 + NAD+  (cytosol)
   Genes: EFAG_RS07925 or WP_002354747.1

Genes: EFAG_RS12925, EFAG_RS12915, EFAG_RS12935, WP_002356559.1, EFAG_RS12930, EFAG_RS12920, 565636.4.1369.peg, 565636.4.1370_19.peg, EFAG_RS05905, EFAG_RS10185, WP_002355149.1, EFAG_RS14515, WP_002354747.1, EFAG_RS07925, WP_002357559.1